39778.224 (emmamglass/Bacterial_Pathogens_GENRE_Database): Carbon fixation in photosynthetic organisms
Organism: Veillonella dispar
3 reactions and 6 genes.
The model file names no subsystems; reactions are grouped by the subsystem or pathway that their identifiers have in BiGG, VMH, KEGG or MetaCyc, so a group may be only a fragment of its pathway.
Identifiers like plm:Plim_1373 are KEGG genes, often of other species, which seem to stand in for this genome's matching genes.

1. 3-phospho-D-glycerate carboxy-lyase (dimerizing), EC 4.1.1.39
   H2O + CO2 + D-Ribulose 1,5-bisphosphate ⇌ 2 H+ + 2 3-Phosphoglycerate  (cytosol)
   Genes: plm:Plim_1373 or vdn:NCTC11831_00612

2. Transketolase, Putative, EC 2.2.1.1
   D-fructose-6-phosphate + Glyceraldehyde3-phosphate ⇌ D-Xylulose5-phosphate + D-Erythrose4-phosphate  (cytosol)
   Genes: vdn:NCTC11831_01146 or vdn:NCTC11831_01145

3. Sedoheptulose 1,7-Bisphosphate D-Glyceraldehyde-3-Phosphate-Lyase, EC 4.1.2.-, 4.1.2.13
   Glycerone-phosphate + D-Erythrose4-phosphate ⇌ Sedoheptulose 1,7-bisphosphate  (cytosol)
   Genes: scj:SCANT_v1c09820 or vdn:NCTC11831_00742

Genes: scj:SCANT_v1c09820, vdn:NCTC11831_00742, plm:Plim_1373, vdn:NCTC11831_00612, vdn:NCTC11831_01146, vdn:NCTC11831_01145